Fatty acid biosynthesis in an organism or community that the file does not name
Subsystem of Prevotella_12 (cgj-tang/MAMBO_MCMC_run), a genome-scale metabolic model of an organism or community that the file does not name. It holds 33 reactions and 14 genes.
The model file names no subsystems; reactions are grouped by the subsystem or pathway that their identifiers have in BiGG, VMH, KEGG or MetaCyc, so a group may be only a fragment of its pathway.

1. (3R)-3-Hydroxybutanoyl-[acyl-carrier-protein] hydro-lyase, EC 2.3.1.85, 2.3.1.86, 4.2.1.58
   D-3-Hydroxyhexanoyl-[acp] ⇌ H2O + (2E)-Hexenoyl-[acp]  (cytosol_0)
   Genes: kb|g.2466.peg.291

2. Hexanoyl-[acyl-carrier protein]:malonyl-CoA, EC 1.3.1.9, 2.3.1.86
   NADH + H+ + (2E)-Hexenoyl-[acp] → NAD + Hexanoyl-ACP  (cytosol_0)
   Genes: kb|g.2466.peg.508

3. hexanoyl-[acyl-carrier protein]:malonyl-[acyl-carrier-protein], EC 2.3.1.179, 2.3.1.180, 2.3.1.41
   H+ + Hexanoyl-ACP + Malonyl-acyl-carrierprotein- → CO2 + 3-oxooctanoyl-acp + ACP  (cytosol_0)
   Genes: (unknown gene and ((kb|g.2466.peg.237) or (kb|g.2466.peg.1123) or (kb|g.2466.peg.1213))) or (kb|g.2466.peg.1408)

4. (3R)-3-Hydroxyoctanoyl-[acyl-carrier-protein]:NADP+ oxidoreductase, EC 1.1.1.100, 2.3.1.85, 2.3.1.86
   NADP + (R)-3-Hydroxyoctanoyl-[acyl-carrier protein] ⇌ NADPH + H+ + 3-oxooctanoyl-acp  (cytosol_0)
   Genes: (kb|g.2466.peg.1541) or (kb|g.2466.peg.1812) or (kb|g.2466.peg.1410)

5. hexadecanoyl-ACP:[acyl-carrier-protein] transferase
   CoA + hexadecanoyl-acp ⇌ Palmitoyl-CoA + ACP  (cytosol_0)
   Genes: kb|g.2466.peg.1808

6. dodecanoyl-[acyl-carrier-protein]:malonyl-[acyl-carrier-protein], EC 2.3.1.179, 2.3.1.180, 2.3.1.41
   H+ + Dodecanoyl-ACP + Malonyl-acyl-carrierprotein- ⇌ CO2 + 3-oxotetradecanoyl-acp + ACP  (cytosol_0)
   Genes: (unknown gene and ((kb|g.2466.peg.237) or (kb|g.2466.peg.1123) or (kb|g.2466.peg.1213))) or (kb|g.2466.peg.1408)

7. (3R)-3-Hydroxytetradecanoyl-[acyl-carrier-protein]:NADP+, EC 1.1.1.100, 2.3.1.85, 2.3.1.86
   NADP + HMA ⇌ NADPH + H+ + 3-oxotetradecanoyl-acp  (cytosol_0)
   Genes: (kb|g.2466.peg.1541) or (kb|g.2466.peg.1812) or (kb|g.2466.peg.1410)

8. malonyl-ACP:[acyl-carrier-protein] transferase, EC 2.3.1.39, 2.3.1.85, 2.3.1.86
   Malonyl-CoA + ACP ⇌ CoA + Malonyl-acyl-carrierprotein-  (cytosol_0)
   Genes: kb|g.2466.peg.1808

9. butyryl-[acyl-carrier protein]:malonyl-[acyl-carrier-protein], EC 2.3.1.179, 2.3.1.180, 2.3.1.41
   H+ + Butyryl-ACP + Malonyl-acyl-carrierprotein- → CO2 + 3-Oxohexanoyl-[acp] + ACP  (cytosol_0)
   Genes: (unknown gene and ((kb|g.2466.peg.237) or (kb|g.2466.peg.1123) or (kb|g.2466.peg.1213))) or (kb|g.2466.peg.1408)

10. (3R)-3-Hydroxyhexanoyl-[acyl-carrier-protein]:NADP+ oxidoreductase, EC 1.1.1.100, 2.3.1.85, 2.3.1.86
   NADP + D-3-Hydroxyhexanoyl-[acp] ⇌ NADPH + H+ + 3-Oxohexanoyl-[acp]  (cytosol_0)
   Genes: (kb|g.2466.peg.1541) or (kb|g.2466.peg.1812) or (kb|g.2466.peg.1410)

11. acetyl-CoA:[acyl-carrier-protein] S-acetyltransferase, EC 2.3.1.179, 2.3.1.180, 2.3.1.38
   Acetyl-CoA + ACP ⇌ CoA + Acetyl-ACP  (cytosol_0)
   Genes: unknown gene and ((kb|g.2466.peg.237) or (kb|g.2466.peg.1123) or (kb|g.2466.peg.1213))

12. Acyl-[acyl-carrier-protein]:malonyl-[acyl-carrier-protein], EC 2.3.1.179, 2.3.1.180, 2.3.1.41
   H+ + Malonyl-acyl-carrierprotein- + Acetyl-ACP → CO2 + Acetoacetyl-ACP + ACP  (cytosol_0)
   Genes: (unknown gene and ((kb|g.2466.peg.237) or (kb|g.2466.peg.1123) or (kb|g.2466.peg.1213))) or (kb|g.2466.peg.1408)

13. (3R)-3-Hydroxybutanoyl-[acyl-carrier protein]:NADP+ oxidoreductase, EC 1.1.1.100, 2.3.1.85, 2.3.1.86
   NADP + (R)-3-Hydroxybutanoyl-[acyl-carrier protein] ⇌ NADPH + H+ + Acetoacetyl-ACP  (cytosol_0)
   Genes: (kb|g.2466.peg.1541) or (kb|g.2466.peg.1812) or (kb|g.2466.peg.1410)

14. Decanoyl-[acyl-carrier protein]:malonyl-[acyl-carrier-protein], EC 2.3.1.179, 2.3.1.180, 2.3.1.41
   H+ + Decanoyl-ACP + Malonyl-acyl-carrierprotein- → CO2 + 3-oxododecanoyl-acp + ACP  (cytosol_0)
   Genes: (unknown gene and ((kb|g.2466.peg.237) or (kb|g.2466.peg.1123) or (kb|g.2466.peg.1213))) or (kb|g.2466.peg.1408)

15. (3R)-3-Hydroxydodecanoyl-[acyl-carrier-protein]:NADP+ oxidoreductase, EC 1.1.1.100, 2.3.1.85, 2.3.1.86
   NADP + D-3-Hydroxydodecanoyl-[acp] ⇌ NADPH + H+ + 3-oxododecanoyl-acp  (cytosol_0)
   Genes: (kb|g.2466.peg.1541) or (kb|g.2466.peg.1812) or (kb|g.2466.peg.1410)

16. Tetradecanoyl-[acyl-carrier protein]:malonyl-[acyl-carrier-protein], EC 2.3.1.179, 2.3.1.180, 2.3.1.41
   H+ + Myristoyl-ACP + Malonyl-acyl-carrierprotein- → CO2 + 3-oxohexadecanoyl-acp + ACP  (cytosol_0)
   Genes: (unknown gene and ((kb|g.2466.peg.237) or (kb|g.2466.peg.1123) or (kb|g.2466.peg.1213))) or (kb|g.2466.peg.1408)

17. (3R)-3-Hydroxypalmitoyl-[acyl-carrier-protein]:NADP+ oxidoreductase, EC 1.1.1.100, 2.3.1.85, 2.3.1.86
   NADP + R-3-hydroxypalmitoyl-acyl-carrierprotein- ⇌ NADPH + H+ + 3-oxohexadecanoyl-acp  (cytosol_0)
   Genes: (kb|g.2466.peg.1541) or (kb|g.2466.peg.1812) or (kb|g.2466.peg.1410)

18. Octanoyl-[acyl-carrier protein]:malonyl-[acyl-carrier-protein], EC 2.3.1.179, 2.3.1.180, 2.3.1.41
   H+ + Octanoyl-ACP + Malonyl-acyl-carrierprotein- → CO2 + 3-oxodecanoyl-acp + ACP  (cytosol_0)
   Genes: (unknown gene and ((kb|g.2466.peg.237) or (kb|g.2466.peg.1123) or (kb|g.2466.peg.1213))) or (kb|g.2466.peg.1408)

19. (3R)-3-Hydroxydecanoyl-[acyl-carrier-protein]:NADP+ oxidoreductase, EC 1.1.1.100, 2.3.1.85, 2.3.1.86
   NADP + (R)-3-Hydroxydecanoyl-[acyl-carrier protein] ⇌ NADPH + H+ + 3-oxodecanoyl-acp  (cytosol_0)
   Genes: (kb|g.2466.peg.1541) or (kb|g.2466.peg.1812) or (kb|g.2466.peg.1410)

20. (3R)-3-Hydroxypalmitoyl-[acyl-carrier-protein] hydro-lyase, EC 2.3.1.85, 2.3.1.86, 4.2.1.59
   HMA ⇌ H2O + (2E)-Tetradecenoyl-[acp]  (cytosol_0)
   Genes: kb|g.2466.peg.291

21. Tetradecanoyl-[acyl-carrier protein]:malonyl-CoA, EC 1.3.1.9, 2.3.1.86
   NAD + Myristoyl-ACP ⇌ NADH + H+ + (2E)-Tetradecenoyl-[acp]  (cytosol_0)
   Genes: kb|g.2466.peg.508

22. (3R)-3-Hydroxybutanoyl-[acyl-carrier-protein] hydro-lyase, EC 2.3.1.85, 2.3.1.86, 4.2.1.58
   (R)-3-Hydroxyoctanoyl-[acyl-carrier protein] ⇌ H2O + (2E)-Octenoyl-[acp]  (cytosol_0)
   Genes: kb|g.2466.peg.291

23. Octanoyl-[acyl-carrier protein]:malonyl-CoA, EC 1.3.1.9, 2.3.1.86
   NADH + H+ + (2E)-Octenoyl-[acp] → NAD + Octanoyl-ACP  (cytosol_0)
   Genes: kb|g.2466.peg.508

24. (3R)-3-Hydroxybutanoyl-[acyl-carrier-protein] hydro-lyase, EC 4.2.1.58
   (R)-3-Hydroxybutanoyl-[acyl-carrier protein] ⇌ H2O + But-2-enoyl-[acyl-carrier protein]  (cytosol_0)
   Genes: kb|g.2466.peg.291

25. Butyryl-[acyl-carrier protein]:malonyl-CoA, EC 1.3.1.9, 2.3.1.86
   NADH + H+ + But-2-enoyl-[acyl-carrier protein] → NAD + Butyryl-ACP  (cytosol_0)
   Genes: kb|g.2466.peg.508

26. (3R)-3-Hydroxybutanoyl-[acyl-carrier-protein] hydro-lyase, EC 2.3.1.85, 2.3.1.86, 4.2.1.58
   (R)-3-Hydroxydecanoyl-[acyl-carrier protein] ⇌ H2O + (2E)-Decenoyl-[acp]  (cytosol_0)
   Genes: kb|g.2466.peg.291

27. Decanoyl-[acyl-carrier protein]:malonyl-CoA, EC 1.3.1.9, 2.3.1.86
   NADH + H+ + (2E)-Decenoyl-[acp] → NAD + Decanoyl-ACP  (cytosol_0)
   Genes: kb|g.2466.peg.508

28. Acetyl-CoA:carbon-dioxide ligase (ADP-forming), EC 6.4.1.2
   ATP + Acetyl-CoA + H2CO3 ⇌ ADP + Phosphate + H+ + Malonyl-CoA  (cytosol_0)
   Genes: kb|g.2466.peg.1964

29. Palmitate:CoA ligase (AMP-forming), EC 6.2.1.3
   ATP + CoA + H+ + Palmitate → PPi + AMP + Palmitoyl-CoA  (cytosol_0)
   Genes: (kb|g.2466.peg.1666) or (kb|g.2466.peg.920) or (kb|g.2466.peg.181)

30. (3R)-3-Hydroxypalmitoyl-[acyl-carrier-protein] hydro-lyase, EC 2.3.1.85, 2.3.1.86, 4.2.1.61
   R-3-hydroxypalmitoyl-acyl-carrierprotein- ⇌ H2O + (2E)-Hexadecenoyl-[acp]  (cytosol_0)
   Genes: kb|g.2466.peg.291

31. Hexadecanoyl-[acyl-carrier protein]:malonyl-CoA, EC 1.3.1.9, 2.3.1.86
   NADH + H+ + (2E)-Hexadecenoyl-[acp] → NAD + hexadecanoyl-acp  (cytosol_0)
   Genes: kb|g.2466.peg.508

32. (3R)-3-Hydroxybutanoyl-[acyl-carrier-protein] hydro-lyase, EC 2.3.1.85, 2.3.1.86, 4.2.1.58
   D-3-Hydroxydodecanoyl-[acp] ⇌ H2O + (2E)-Dodecenoyl-[acp]  (cytosol_0)
   Genes: kb|g.2466.peg.291

33. Dodecanoyl-[acyl-carrier protein]:malonyl-CoA, EC 1.3.1.9, 2.3.1.86
   NADH + H+ + (2E)-Dodecenoyl-[acp] → NAD + Dodecanoyl-ACP  (cytosol_0)
   Genes: kb|g.2466.peg.508